Cardiolipin Biosynthesis CL(16:1(9Z)/20:5(5Z,8Z,11Z,14Z,17Z)/20:2(11Z,14Z)/22:5(4Z,7Z,10Z,13Z,16Z)) (SMP0211259)

Organism: Homo sapiens
Category: Metabolite Pathway / Metabolic

Description
Cardiolipin (CL) is an important component of the inner mitochondrial membrane where it constitutes about 20% of the total lipid composition. It is essential for the optimal function of numerous enzymes that are involved in mitochondrial energy metabolism (Wikipedia). Cardiolipin biosynthesis occurs mainly in the mitochondria, but there also exists an alternative synthesis route for CDP-diacylglycerol that takes place in the endoplasmic reticulum. This second route may supplement this pathway. All membrane-localized enzymes are coloured dark green in the image. First, dihydroxyacetone phosphate (or glycerone phosphate) from glycolysis is used by the cytosolic enzyme glycerol-3-phosphate dehydrogenase [NAD(+)] to synthesize sn-glycerol 3-phosphate. Second, the mitochondrial outer membrane enzyme glycerol-3-phosphate acyltransferase esterifies an acyl-group to the sn-1 position of sn-glycerol 3-phosphate to form 1-acyl-sn-glycerol 3-phosphate (lysophosphatidic acid or LPA). Third, the enzyme 1-acyl-sn-glycerol-3-phosphate acyltransferase converts LPA into phosphatidic acid (PA or 1,2-diacyl-sn-glycerol 3-phosphate) by esterifying an acyl-group to the sn-2 position of the glycerol backbone. PA is then transferred to the inner mitochondrial membrane to continue cardiolipin synthesis. Fourth, magnesium-dependent phosphatidate cytidylyltransferase catalyzes the conversion of PA into CDP-diacylglycerol. Fifth, CDP-diacylglycerol--glycerol-3-phosphate 3-phosphatidyltransferase synthesizes phosphatidylglycerophosphate (PGP). Sixth, phosphatidylglycerophosphatase and protein-tyrosine phosphatase dephosphorylates PGP to form phosphatidylglycerol (PG). Last, cardiolipin synthase catalyzes the synthesis of cardiolipin by transferring a phosphatidyl group from a second CDP-diacylglycerol to PG. It requires a divalent metal cation cofactor.

Reactions among these elements
1. Dihydroxyacetone phosphate + NADH => Glycerol 3-phosphate + NAD; enzyme: Glycerol-3-phosphate dehydrogenase [NAD(+)], cytoplasmic (GPD1)
2. CDP-DG(16:1(9Z)/20:5(5Z,8Z,11Z,14Z,17Z)) + Glycerol 3-phosphate => PGP(16:1(9Z)/20:5(5Z,8Z,11Z,14Z,17Z)) + Cytidine monophosphate; enzyme: CDP-diacylglycerol--glycerol-3-phosphate 3-phosphatidyltransferase, mitochondrial
3. LysoPA(16:1(9Z)/0:0) + Eicosapentaenoyl-CoA => Coenzyme A + PA(16:1(9Z)/20:5(5Z,8Z,11Z,14Z,17Z)); enzyme: 1-Acyl-sn-glycerol-3-phosphate acyltransferase epsilon

Proteins
Glycerol-3-phosphate dehydrogenase [NAD(+)], cytoplasmic (GPD1, P21695); 1-Acyl-sn-glycerol-3-phosphate acyltransferase epsilon (AGPAT5, Q9NUQ2); Phosphatidate cytidylyltransferase 2 (CDS2, O95674); CDP-diacylglycerol--glycerol-3-phosphate 3-phosphatidyltransferase, mitochondrial (PGS1, Q32NB8); Phosphatidylglycerophosphatase and protein-tyrosine phosphatase 1 (PTPMT1, Q8WUK0); Cardiolipin synthase (CRLS1, Q9UJA2); Glycerol-3-phosphate acyltransferase

Genes in the diagram
GPAM

Metabolites
CDP-DG(16:1(9Z)/20:5(5Z,8Z,11Z,14Z,17Z)); Coenzyme A; Cytidine monophosphate; Cytidine triphosphate; Dihydroxyacetone phosphate; Eicosapentaenoyl-CoA; Glycerol 3-phosphate; Hydrogen Ion; LysoPA(16:1(9Z)/0:0); NAD; NADH; PA(16:1(9Z)/20:5(5Z,8Z,11Z,14Z,17Z)); PG(16:0/16:0); PGP(16:1(9Z)/20:5(5Z,8Z,11Z,14Z,17Z)); Phosphate; Pyrophosphate; Water

References
PMID 16678169, PMID 21173190, PMID 22409430, PMID 18238778, PMID 24549054, PMID 7772607, PMID 14702039, PMID 17974005